Pichia pastoris (Schwebus/DTU_Biobuilders_2021): Reactions with no subsystem
Organism: Komagataella pastoris
2 reactions and 1 gene.

reaction | equation | compartment | EC | gene rule | PMID
EX_methane_b | methane <-> | boundary | - | - | -
pMMO: pmmo | methane [extracellular] + Oxygen_O2 [extracellular] -> Methanol_CH4O [cytosol] + H2O2_H2O2 [cytosol] | several | - | pmmo_a_gene | -